GCA_000742135.1 (dienerlab/2026_strain_course): ethylene biosynthesis III (microbes)
Organism: an organism or community that the file does not name
3 reactions and 9 genes.

- 2 fe3 + NADH -> H+ + 2 Fe2+ + NAD in the cytosol. Fe2+:NAD+ oxidoreductase (EC 1.16.1.7), no gene assigned.
- 2 H+ + 2 O2- -> H2O2 + O2 in the cytosol. Superoxide:superoxide oxidoreductase (EC 1.15.1.1), encoded by KN046818_1_2409 or KN046818_1_2419 or KN046818_1_4709.
- L-Methionine + 2-Oxo acid <-> H+ + 4-methylthio 2-oxobutyrate + L-Amino acid in the cytosol. L-methionine:2-oxo-acid aminotransferase (EC 2.6.1.88), encoded by KN046818_1_1133 or KN046818_1_1434 or KN046818_1_1874 or KN046818_1_1878 or KN046818_1_301 or KN046818_1_3866.